Organism: Akkermansia muciniphila ATCC BAA-835
Category: Metabolite Pathway / Metabolic
Propagated by homology from SMP0000903

Description:
The degradation of galactose, also known as Leloir pathway, requires 3 main enzymes once Beta-D-galactose has been converted to galactose through an Aldose-1-epimerase. These are: galactokinase , galactose-1-phosphate uridylyltransferase and UDP-glucose 4-epimerase. Beta-D-galactose can be uptaken from the environment through a galactose proton symporter. It can also be produced by lactose degradation involving a lactose permease to uptake lactose from the environment and a beta-galactosidase to turn lactose into Beta-D-galactose. Galactose is degraded through the following process: Beta-D-galactose is introduced into the cytoplasm through a galactose proton symporter, or it can be synthesized from an alpha lactose that is introduced into the cytoplasm through a lactose permease. Alpha lactose interacts with water through a beta-galactosidase resulting in a beta-D-glucose and beta-D-galactose. Beta-D-galactose is isomerized into D-galactose. D-Galactose undergoes phosphorylation through a galactokinase, hence producing galactose 1 phosphate. On the other side of the pathway, a gluose-1-phosphate (product of the interaction of alpha-D-glucose 6-phosphate with a phosphoglucomutase resulting in a alpha-D-glucose-1-phosphate, an isomer of Glucose 1-phosphate, or an isomer of Beta-D-glucose 1-phosphate) interacts with UTP and a hydrogen ion in order to produce a uridine diphosphate glucose. This is followed by the interaction of galactose-1-phosphate with an established amount of uridine diphosphate glucose through a galactose-1-phosphate uridylyltransferase, which in turn output a glucose-1-phosphate and a uridine diphosphate galactose. The glucose -1-phosphate is transformed into a uridine diphosphate glucose through UTP--glucose-1-phosphate uridylyltransferase. The product, uridine diphosphate glucose, can undergo a reversible reaction in which it can be turned into uridine diphosphategalactose through an UDP-glucose 4-epimerase, and so the cycle can keep going as long as more lactose or galactose is imported into the cell.

Pathway: Galactose Degradation/Leloir Pathway (SMP0426085)